Caprolactam degradation in Corynebacterium diphtheriae (strain ATCC 700971 / NCTC 13129 / Biotype gravis)
Subsystem of Path2Models BMID000000141181, a genome-scale metabolic model of Corynebacterium diphtheriae (strain ATCC 700971 / NCTC 13129 / Biotype gravis). It holds 1 reaction and 1 gene.
The model assigns no subsystems; reactions are grouped by the KEGG pathway of their KEGG reaction, so a group may be only a fragment of its pathway. Arrows are two-way because the pipeline did not curate directions.

- H2O + 2,3-didehydroadipoyl-CoA <-> 3-hydroxyadipyl-CoA in the intracellular. (3S)-3-hydroxyacyl-CoA hydro-lyase (EC 4.2.1.17), encoded by DIP0789.